One subsystem of output_orthofinder_from_sf301 (PaulineGHG/aucomana), a genome-scale metabolic model of an organism or community that the file does not name: 8 reactions and 11 genes.

1. probable hexulose-6-phosphate synthase
   hexulose 6-phosphate ⇌ D-ribulose 5-phosphate + formaldehyde  (cytosol)
   Genes: ECIAI1_4429

2. ribosephosphate isomerase
   D-ribose 5-phosphate ⇌ D-ribulose 5-phosphate  (cytosol)
   Genes: ECIAI1_3034

3. D-ribulose-5-phosphate 3-epimerase
   D-ribulose 5-phosphate ⇌ D-xylulose 5-phosphate  (cytosol)
   Genes: ECIAI1_3524

4. transketolase 2 isozyme
   D-sedoheptulose 7-phosphate + D-glyceraldehyde 3-phosphate ⇌ D-ribose 5-phosphate + D-xylulose 5-phosphate  (cytosol)
   Genes: (ECIAI1_3060) or (ECIAI1_2513)

5. transketolase 2 isozyme
   D-erythrose 4-phosphate + D-xylulose 5-phosphate ⇌ β-D-fructofuranose 6-phosphate + D-glyceraldehyde 3-phosphate  (cytosol)
   Genes: (ECIAI1_3060) or (ECIAI1_2513)

6. 6-phosphofructokinase II
   ATP + β-D-fructofuranose 6-phosphate → H+ + ADP + β-D-fructose 1,6-bisphosphate  (cytosol)
   Genes: (ECIAI1_4121) or (ECIAI1_1781)

7. fructose-bisphosphate aldolase, class II
   β-D-fructose 1,6-bisphosphate ⇌ glycerone phosphate + D-glyceraldehyde 3-phosphate  (cytosol)
   Genes: ECIAI1_3045

8. transaldolase A
   D-sedoheptulose 7-phosphate + D-glyceraldehyde 3-phosphate ⇌ β-D-fructofuranose 6-phosphate + D-erythrose 4-phosphate  (cytosol)
   Genes: (ECIAI1_2512) or (ECIAI1_0864) or (ECIAI1_0009)

Genes: ECIAI1_3060, ECIAI1_2513, ECIAI1_4121, ECIAI1_1781, ECIAI1_3045, ECIAI1_4429, ECIAI1_3034, ECIAI1_3524, ECIAI1_2512, ECIAI1_0864, ECIAI1_0009

Subsystem: formaldehyde assimilation II (assimilatory RuMP Cycle)